# Metabolic pathways - Mixta calida (part 3 of 9)
KEGG pathway pcd01100
Organism: Mixta calida (Prokaryotes > Bacteria > Enterobacteria > Mixta)
Derived from the reference map by orthology, which does not show that the pathway is active here.

Ubiquinone biosynthesis, prokaryotes, chorismate (+ polyprenyl-PP) => ubiquinol (module M00117, complete in this genome):
(7) 2-Methoxy-6-all-trans-polyprenyl-1,4-benzoquinol <=> 5-Methoxy-2-methyl-3-(all-trans-polyprenyl)benzene-1,4-diol. S-Adenosyl-L-methionine + 2-Methoxy-6-all-trans-polyprenyl-1,4-benzoquinol <=> S-Adenosyl-L-homocysteine + 5-Methoxy-2-methyl-3-(all-trans-polyprenyl)benzene-1,4-diol (R09737, EC 2.1.1.201). Catalysed by demethylmenaquinone methyltransferase / 2-methoxy-6-polyprenyl-1,4-benzoquinol methylase: C2E16_19535.
(8) 5-Methoxy-2-methyl-3-(all-trans-polyprenyl)benzene-1,4-diol <=> 3-Demethylubiquinol. 5-Methoxy-2-methyl-3-(all-trans-polyprenyl)benzene-1,4-diol + Reduced acceptor + Oxygen <=> 3-Demethylubiquinol + Acceptor + H2O (R12067, EC 1.14.99.60). Catalysed by 3-demethoxyubiquinol 3-hydroxylase: ubiF (C2E16_06335).
(9) 3-Demethylubiquinol <=> Ubiquinol. S-Adenosyl-L-methionine + 3-Demethylubiquinol <=> S-Adenosyl-L-homocysteine + Ubiquinol (R12657, EC 2.1.1.64). Catalysed by 2-polyprenyl-6-hydroxyphenyl methylase / 3-demethylubiquinone-9 3-methyltransferase: C2E16_14325.

C5 isoprenoid biosynthesis, non-mevalonate pathway (module M00096, complete in this genome):
(1) D-Glyceraldehyde 3-phosphate + Pyruvate <=> 1-Deoxy-D-xylulose 5-phosphate. Pyruvate + D-Glyceraldehyde 3-phosphate <=> 1-Deoxy-D-xylulose 5-phosphate + CO2 (R05636, EC 2.2.1.7). Catalysed by 1-deoxy-D-xylulose-5-phosphate synthase: C2E16_05650.
(2) 1-Deoxy-D-xylulose 5-phosphate <=> 2-C-Methyl-D-erythritol 4-phosphate. 2-C-Methyl-D-erythritol 4-phosphate + NADP+ <=> 1-Deoxy-D-xylulose 5-phosphate + NADPH + H+ (R05688, EC 1.1.1.267). Catalysed by 1-deoxy-D-xylulose-5-phosphate reductoisomerase: C2E16_04685.
(3) 2-C-Methyl-D-erythritol 4-phosphate <=> 4-(Cytidine 5'-diphospho)-2-C-methyl-D-erythritol. 2-C-Methyl-D-erythritol 4-phosphate + CTP <=> 4-(Cytidine 5'-diphospho)-2-C-methyl-D-erythritol + Diphosphate (R05633, EC 2.7.7.60). Catalysed by 2-C-methyl-D-erythritol 4-phosphate cytidylyltransferase: C2E16_16625.
(4) 4-(Cytidine 5'-diphospho)-2-C-methyl-D-erythritol <=> 2-Phospho-4-(cytidine 5'-diphospho)-2-C-methyl-D-erythritol. 4-(Cytidine 5'-diphospho)-2-C-methyl-D-erythritol + ATP <=> 2-Phospho-4-(cytidine 5'-diphospho)-2-C-methyl-D-erythritol + ADP (R05634, EC 2.7.1.148). Catalysed by 4-diphosphocytidyl-2-C-methyl-D-erythritol kinase: C2E16_09450.
(5) 2-Phospho-4-(cytidine 5'-diphospho)-2-C-methyl-D-erythritol <=> 2-C-Methyl-D-erythritol 2,4-cyclodiphosphate. 2-Phospho-4-(cytidine 5'-diphospho)-2-C-methyl-D-erythritol <=> 2-C-Methyl-D-erythritol 2,4-cyclodiphosphate + CMP (R05637, EC 4.6.1.12). Catalysed by 2-C-methyl-D-erythritol 2,4-cyclodiphosphate synthase: C2E16_16620.
(6) 2-C-Methyl-D-erythritol 2,4-cyclodiphosphate <=> 1-Hydroxy-2-methyl-2-butenyl 4-diphosphate. 2-C-Methyl-D-erythritol 2,4-cyclodiphosphate + 2 Reduced ferredoxin <=> 1-Hydroxy-2-methyl-2-butenyl 4-diphosphate + H2O + 2 Oxidized ferredoxin (R08689, EC 1.17.7.1). Catalysed by (E)-4-hydroxy-3-methylbut-2-enyl-diphosphate synthase: C2E16_15615. Alternatively: 1-Hydroxy-2-methyl-2-butenyl 4-diphosphate + H2O + Oxidized flavodoxin <=> 2-C-Methyl-D-erythritol 2,4-cyclodiphosphate + Reduced flavodoxin (R10859, EC 1.17.7.3). Catalysed by (E)-4-hydroxy-3-methylbut-2-enyl-diphosphate synthase: C2E16_15615.
(7) 1-Hydroxy-2-methyl-2-butenyl 4-diphosphate <=> Isopentenyl diphosphate. 1-Hydroxy-2-methyl-2-butenyl 4-diphosphate + 2 Reduced ferredoxin + 2 H+ <=> Isopentenyl diphosphate + 2 Oxidized ferredoxin + H2O (R05884, EC 1.17.7.4). Catalysed by 4-hydroxy-3-methylbut-2-en-1-yl diphosphate reductase: C2E16_04020.
(8) Isopentenyl diphosphate <=> Dimethylallyl diphosphate (R01123, EC 5.3.3.2). Catalysed by isopentenyl-diphosphate Delta-isomerase: C2E16_03180, C2E16_07060.

Thiamine biosynthesis, prokaryotes, AIR (+ DXP/tyrosine) => TMP/TPP (module M00127, complete in this genome):
(1) Sulfur-carrier protein <=> Adenylyl-[sulfur-carrier protein]. Sulfur-carrier protein + ATP <=> Adenylyl-[sulfur-carrier protein] + Diphosphate (R07459, EC 2.7.7.73). Catalysed by sulfur carrier protein ThiS adenylyltransferase: C2E16_19335.
(2) Adenylyl-[sulfur-carrier protein] <=> Thiocarboxy-[sulfur-carrier protein]. [Enzyme]-S-sulfanylcysteine + Adenylyl-[sulfur-carrier protein] + Reduced acceptor <=> AMP + Thiocarboxy-[sulfur-carrier protein] + [Enzyme]-cysteine + Acceptor (R07461, EC 2.8.1.4). Catalysed by tRNA uracil 4-sulfurtransferase: C2E16_05665.
(3) New starting compound: L-Tyrosine <=> Iminoglycine. L-Tyrosine + S-Adenosyl-L-methionine + Reduced acceptor <=> Iminoglycine + 4-Cresol + 5'-Deoxyadenosine + L-Methionine + Acceptor (R10246, EC 4.1.99.19). Catalysed by 2-iminoacetate synthase: C2E16_19350.
(4) 1-Deoxy-D-xylulose 5-phosphate + Iminoglycine + Thiocarboxy-[sulfur-carrier protein] <=> 2-[(2R,5Z)-2-Carboxy-4-methylthiazol-5(2H)-ylidene]ethyl phosphate. 1-Deoxy-D-xylulose 5-phosphate + Iminoglycine + Thiocarboxy-[sulfur-carrier protein] <=> 2-[(2R,5Z)-2-Carboxy-4-methylthiazol-5(2H)-ylidene]ethyl phosphate + Sulfur-carrier protein + 2 H2O (R10247, EC 2.8.1.10). Catalysed by thiazole synthase: C2E16_19345.
(5) 2-[(2R,5Z)-2-Carboxy-4-methylthiazol-5(2H)-ylidene]ethyl phosphate <=> 2-(2-Carboxy-4-methylthiazol-5-yl)ethyl phosphate. Reaction R09977. No gene is listed for this step.
(6) New starting compound: Aminoimidazole ribotide <=> 4-Amino-2-methyl-5-(phosphooxymethyl)pyrimidine. Aminoimidazole ribotide + S-Adenosyl-L-methionine <=> 4-Amino-2-methyl-5-(phosphooxymethyl)pyrimidine + 5'-Deoxyadenosine + L-Methionine + Formate + CO (R03472, EC 4.1.99.17). Catalysed by phosphomethylpyrimidine synthase: C2E16_19325.
(7) 4-Amino-2-methyl-5-(phosphooxymethyl)pyrimidine <=> 4-Amino-5-hydroxymethyl-2-methylpyrimidine diphosphate. ATP + 4-Amino-2-methyl-5-(phosphooxymethyl)pyrimidine <=> ADP + 4-Amino-5-hydroxymethyl-2-methylpyrimidine diphosphate (R04509, EC 2.7.4.7). Catalysed by hydroxymethylpyrimidine/phosphomethylpyrimidine kinase: thiD (C2E16_13855).
(8) 4-Amino-5-hydroxymethyl-2-methylpyrimidine diphosphate + 2-(2-Carboxy-4-methylthiazol-5-yl)ethyl phosphate <=> Thiamin monophosphate. 4-Amino-5-hydroxymethyl-2-methylpyrimidine diphosphate + 2-(2-Carboxy-4-methylthiazol-5-yl)ethyl phosphate <=> Thiamin monophosphate + Diphosphate + CO2 (R10712, EC 2.5.1.3). Catalysed by thiamine-phosphate pyrophosphorylase: C2E16_19330.
(9) Thiamin monophosphate <=> Thiamin diphosphate. ATP + Thiamin monophosphate <=> ADP + Thiamin diphosphate (R00617, EC 2.7.4.16). Catalysed by thiamine-monophosphate kinase: C2E16_05630.

Deoxyribonucleotide biosynthesis, ADP/GDP/CDP/UDP => dATP/dGTP/dCTP/dUTP (module M00053, complete in this genome):
(1) ADP <=> dADP. dADP + Thioredoxin disulfide + H2O <=> Thioredoxin + ADP (R02017, EC 1.17.4.1). Catalysed by ribonucleoside-diphosphate reductase alpha chain: C2E16_14380, C2E16_16285; ribonucleoside-diphosphate reductase beta chain: C2E16_14385, nrdF (C2E16_16290).
(2) dADP <=> dATP. ATP + dADP <=> ADP + dATP (R01137, EC 2.7.4.6). Catalysed by nucleoside-diphosphate kinase: C2E16_15635.
(3) New starting compound: GDP <=> dGDP. dGDP + Thioredoxin disulfide + H2O <=> GDP + Thioredoxin (R02019, EC 1.17.4.1). Catalysed by ribonucleoside-diphosphate reductase alpha chain: C2E16_14380, C2E16_16285; ribonucleoside-diphosphate reductase beta chain: C2E16_14385, nrdF.
(4) dGDP <=> dGTP. ATP + dGDP <=> ADP + dGTP (R01857, EC 2.7.4.6). Catalysed by nucleoside-diphosphate kinase: C2E16_15635.
(5) New starting compound: CDP <=> dCDP. dCDP + Thioredoxin disulfide + H2O <=> Thioredoxin + CDP (R02024, EC 1.17.4.1). Catalysed by ribonucleoside-diphosphate reductase alpha chain: C2E16_14380, C2E16_16285; ribonucleoside-diphosphate reductase beta chain: C2E16_14385, nrdF.
(6) dCDP <=> dCTP. ATP + dCDP <=> ADP + dCTP (R02326, EC 2.7.4.6). Catalysed by nucleoside-diphosphate kinase: C2E16_15635.
(7) New starting compound: UDP <=> dUDP. dUDP + Thioredoxin disulfide + H2O <=> Thioredoxin + UDP (R02018, EC 1.17.4.1). Catalysed by ribonucleoside-diphosphate reductase alpha chain: C2E16_14380, C2E16_16285; ribonucleoside-diphosphate reductase beta chain: C2E16_14385, nrdF.
(8) dUDP <=> dUTP. ATP + dUDP <=> ADP + dUTP (R02331, EC 2.7.4.6). Catalysed by nucleoside-diphosphate kinase: C2E16_15635.

Gluconeogenesis, oxaloacetate => fructose-6P (module M00003, complete in this genome):
(1) Oxaloacetate <=> Phosphoenolpyruvate. ATP + Oxaloacetate <=> ADP + Phosphoenolpyruvate + CO2 (R00341, EC 4.1.1.49). Catalysed by phosphoenolpyruvate carboxykinase (ATP): pckA (C2E16_01830).
(2) Phosphoenolpyruvate <=> 2-Phospho-D-glycerate. Reaction R00658 (C2E16_16700), as in step 9 of module M00001.
(3) 2-Phospho-D-glycerate <=> 3-Phospho-D-glycerate. Reaction R01518 (C2E16_06690, C2E16_03895), as in step 8 of module M00001.
(4) 3-Phospho-D-glycerate <=> 3-Phospho-D-glyceroyl phosphate. Reaction R01512 (C2E16_17245), as in step 7 of module M00001.
(5) 3-Phospho-D-glyceroyl phosphate <=> D-Glyceraldehyde 3-phosphate. Reaction R01061 (C2E16_11410), as in step 6 of module M00001.
(6) D-Glyceraldehyde 3-phosphate <=> Glycerone phosphate. Reaction R01015 (C2E16_20095), as in step 5 of module M00001.
(7) Glycerone phosphate + D-Glyceraldehyde 3-phosphate <=> D-Fructose 1,6-bisphosphate. Reaction R01068 (C2E16_17240, C2E16_13850), as in step 4 of module M00001.
(8) D-Fructose 1,6-bisphosphate <=> D-Fructose 6-phosphate. D-Fructose 1,6-bisphosphate + H2O <=> D-Fructose 6-phosphate + Orthophosphate (R00762, EC 3.1.3.11). Catalysed by fructose-1,6-bisphosphatase II: glpX (C2E16_20070); fructose-1,6-bisphosphatase I: C2E16_18340.

Siroheme biosynthesis, glutamyl-tRNA => siroheme (module M00846, complete in this genome):
(1) L-Glutamyl-tRNA(Glu) <=> (S)-4-Amino-5-oxopentanoate. Reaction R04109 (C2E16_09460), as in step 2 of module M00121.
(2) (S)-4-Amino-5-oxopentanoate <=> 5-Aminolevulinate. Reaction R02272 (hemL), as in step 3 of module M00121.
(3) 5-Aminolevulinate <=> Porphobilinogen. Reaction R00036 (C2E16_01460), as in step 4 of module M00121.
(4) Porphobilinogen <=> Hydroxymethylbilane. Reaction R00084 (C2E16_19695), as in step 5 of module M00121.
(5) Hydroxymethylbilane <=> Uroporphyrinogen III. Reaction R03165 (C2E16_19700), as in step 6 of module M00121.
(6) Uroporphyrinogen III <=> Precorrin 2. 2 S-Adenosyl-L-methionine + Uroporphyrinogen III <=> 2 S-Adenosyl-L-homocysteine + Precorrin 2 (R03194, EC 2.1.1.107). Catalysed by uroporphyrin-III C-methyltransferase / precorrin-2 dehydrogenase / sirohydrochlorin ferrochelatase: cobA (C2E16_01925), cobA (C2E16_16655); uroporphyrin-III C-methyltransferase: C2E16_19705.
(7) Precorrin 2 <=> Sirohydrochlorin. Precorrin 2 + NAD+ <=> Sirohydrochlorin + NADH + H+ (R03947, EC 1.3.1.76). Catalysed by uroporphyrin-III C-methyltransferase / precorrin-2 dehydrogenase / sirohydrochlorin ferrochelatase: cobA.
(8) Sirohydrochlorin <=> Siroheme. Siroheme + 2 H+ <=> Fe2+ + Sirohydrochlorin (R02864, EC 4.99.1.4). Catalysed by uroporphyrin-III C-methyltransferase / precorrin-2 dehydrogenase / sirohydrochlorin ferrochelatase: cobA.

Ubiquinone biosynthesis, O2-independent, prokaryotes, chorismate (+ polyprenyl-PP) => ubiquinol (module M00989, complete in this genome):
(1) Chorismate <=> 4-Hydroxybenzoate. Reaction R01302 (C2E16_19175), as in step 1 of module M00117.
(2) 4-Hydroxybenzoate + all-trans-Polyprenyl diphosphate <=> 4-Hydroxy-3-polyprenylbenzoate. Reaction R05000 (ubiA), as in step 2 of module M00117.
(3) 4-Hydroxy-3-polyprenylbenzoate <=> 2-Polyprenylphenol. Reaction R04985 (C2E16_19495, C2E16_10445, C2E16_14645), as in step 3 of module M00117.
(4) 2-Polyprenylphenol <=> 2-Polyprenyl-6-hydroxyphenol. 2-Polyprenylphenol + Prephenate + Acceptor <=> 2-Polyprenyl-6-hydroxyphenol + Phenylpyruvate + CO2 + Reduced acceptor (R13439, EC 1.97.1.15). Catalysed by 2-(all-trans-polyprenyl)phenol 6-hydroxylase (prephenate) UbiU: C2E16_02850; 2-(all-trans-polyprenyl)phenol 6-hydroxylase (prephenate) UbiV: C2E16_02845.
(5) 2-Polyprenyl-6-hydroxyphenol <=> 2-Polyprenyl-6-methoxyphenol. Reaction R08769 (C2E16_14325), as in step 5 of module M00117.
(6) 2-Polyprenyl-6-methoxyphenol <=> 2-Methoxy-6-all-trans-polyprenyl-1,4-benzoquinol. 2-Polyprenyl-6-methoxyphenol + Prephenate + Acceptor <=> 2-Methoxy-6-all-trans-polyprenyl-1,4-benzoquinol + Phenylpyruvate + CO2 + Reduced acceptor (R13440, EC 1.97.1.15). Catalysed by 2-(all-trans-polyprenyl)phenol 6-hydroxylase (prephenate) UbiU: C2E16_02850; 2-(all-trans-polyprenyl)phenol 6-hydroxylase (prephenate) UbiV: C2E16_02845.
(7) 2-Methoxy-6-all-trans-polyprenyl-1,4-benzoquinol <=> 5-Methoxy-2-methyl-3-(all-trans-polyprenyl)benzene-1,4-diol. Reaction R09737 (C2E16_19535), as in step 7 of module M00117.
(8) 5-Methoxy-2-methyl-3-(all-trans-polyprenyl)benzene-1,4-diol <=> 3-Demethylubiquinol. 5-Methoxy-2-methyl-3-(all-trans-polyprenyl)benzene-1,4-diol + Prephenate + Acceptor <=> 3-Demethylubiquinol + Phenylpyruvate + CO2 + Reduced acceptor (R13441, EC 1.97.1.15). Catalysed by 2-(all-trans-polyprenyl)phenol 6-hydroxylase (prephenate) UbiU: C2E16_02850; 2-(all-trans-polyprenyl)phenol 6-hydroxylase (prephenate) UbiV: C2E16_02845.
(9) 3-Demethylubiquinol <=> Ubiquinol. Reaction R12657 (C2E16_14325), as in step 9 of module M00117.

Shikimate pathway, phosphoenolpyruvate + erythrose-4P => chorismate (module M00022, complete in this genome):
(1) Phosphoenolpyruvate + D-Erythrose 4-phosphate <=> 2-Dehydro-3-deoxy-D-arabino-heptonate 7-phosphate. Phosphoenolpyruvate + D-Erythrose 4-phosphate + H2O <=> 2-Dehydro-3-deoxy-D-arabino-heptonate 7-phosphate + Orthophosphate (R01826, EC 2.5.1.54). Catalysed by 3-deoxy-7-phosphoheptulonate synthase: C2E16_06685, C2E16_09825, C2E16_16430.
(2) 2-Dehydro-3-deoxy-D-arabino-heptonate 7-phosphate <=> 3-Dehydroquinate. 2-Dehydro-3-deoxy-D-arabino-heptonate 7-phosphate <=> 3-Dehydroquinate + Orthophosphate (R03083, EC 4.2.3.4). Catalysed by 3-dehydroquinate synthase: C2E16_01895.
(3) 3-Dehydroquinate <=> 3-Dehydroshikimate. 3-Dehydroquinate <=> 3-Dehydroshikimate + H2O (R03084, EC 4.2.1.10). Catalysed by 3-dehydroquinate dehydratase I: aroD (C2E16_12055); 3-dehydroquinate dehydratase II: aroQ (C2E16_02435).
(4) 3-Dehydroshikimate <=> Shikimate. Shikimate + NADP+ <=> 3-Dehydroshikimate + NADPH + H+ (R02413, EC 1.1.1.25). Catalysed by shikimate dehydrogenase: C2E16_02325.
(5) Shikimate <=> Shikimate 3-phosphate. ATP + Shikimate <=> ADP + Shikimate 3-phosphate (R02412, EC 2.7.1.71). Catalysed by shikimate kinase: C2E16_01890, C2E16_05490.
(6) Shikimate 3-phosphate <=> 5-O-(1-Carboxyvinyl)-3-phosphoshikimate. Phosphoenolpyruvate + Shikimate 3-phosphate <=> Orthophosphate + 5-O-(1-Carboxyvinyl)-3-phosphoshikimate (R03460, EC 2.5.1.19). Catalysed by 3-phosphoshikimate 1-carboxyvinyltransferase: aroA (C2E16_07535).
(7) 5-O-(1-Carboxyvinyl)-3-phosphoshikimate <=> Chorismate. 5-O-(1-Carboxyvinyl)-3-phosphoshikimate <=> Chorismate + Orthophosphate (R01714, EC 4.2.3.5). Catalysed by chorismate synthase: C2E16_14780.

NAD biosynthesis, aspartate => quinolinate => NAD (module M00115, complete in this genome):
(1) L-Aspartate <=> Iminoaspartate. L-Aspartate + Oxygen <=> Iminoaspartate + Hydrogen peroxide (R00481, EC 1.4.3.16). Catalysed by L-aspartate oxidase: C2E16_15855. Alternatively: L-Aspartate + NAD+ <=> Iminoaspartate + NADH + H+ (R07410, EC 1.4.1.21). Catalysed by aspartate dehydrogenase: C2E16_17280. Alternatively: L-Aspartate + NADP+ <=> Iminoaspartate + NADPH + H+ (R07407, EC 1.4.1.21). Catalysed by aspartate dehydrogenase: C2E16_17280.
(2) Iminoaspartate <=> Quinolinate. Quinolinate + 2 H2O + Orthophosphate <=> Iminoaspartate + Glycerone phosphate (R04292, EC 2.5.1.72). Catalysed by quinolinate synthase: C2E16_06655.
(3) Quinolinate <=> Nicotinate D-ribonucleotide. Nicotinate D-ribonucleotide + Diphosphate + CO2 <=> Quinolinate + 5-Phospho-alpha-D-ribose 1-diphosphate (R03348, EC 2.4.2.19). Catalysed by nicotinate-nucleotide pyrophosphorylase (carboxylating): C2E16_04330.
(4) Nicotinate D-ribonucleotide <=> Deamino-NAD+. ATP + Nicotinate D-ribonucleotide <=> Diphosphate + Deamino-NAD+ (R03005, EC 2.7.7.1, 2.7.7.18). Catalysed by nicotinate-nucleotide adenylyltransferase: C2E16_06260; HTH-type transcriptional regulator, transcriptional repressor of NAD biosynthesis genes: C2E16_03850.
(5) Deamino-NAD+ <=> NAD+. ATP + Deamino-NAD+ + Ammonia <=> AMP + Diphosphate + NAD+ (R00189, EC 6.3.1.5). Catalysed by NAD+ synthase: nadE (C2E16_09645).

Pyridoxal phosphate biosynthesis, erythrose-4P => pyridoxal-P (module M00124, complete in this genome):
(1) D-Erythrose 4-phosphate <=> 4-Phospho-D-erythronate. D-Erythrose 4-phosphate + NAD+ + H2O <=> 4-Phospho-D-erythronate + NADH + H+ (R01825, EC 1.2.1.72). Catalysed by D-erythrose 4-phosphate dehydrogenase: C2E16_17250.
(2) 4-Phospho-D-erythronate <=> 2-Oxo-3-hydroxy-4-phosphobutanoate. 4-Phospho-D-erythronate + NAD+ <=> 2-Oxo-3-hydroxy-4-phosphobutanoate + NADH + H+ (R04210, EC 1.1.1.290). Catalysed by erythronate-4-phosphate dehydrogenase: C2E16_14715.
(3) 2-Oxo-3-hydroxy-4-phosphobutanoate <=> O-Phospho-4-hydroxy-L-threonine. O-Phospho-4-hydroxy-L-threonine + 2-Oxoglutarate <=> 2-Oxo-3-hydroxy-4-phosphobutanoate + L-Glutamate (R05085, EC 2.6.1.52). Catalysed by phosphoserine aminotransferase: C2E16_07530.
(4) O-Phospho-4-hydroxy-L-threonine <=> 2-Amino-3-oxo-4-phosphonooxybutyrate. O-Phospho-4-hydroxy-L-threonine + NAD+ <=> 2-Amino-3-oxo-4-phosphonooxybutyrate + NADH + H+ (R05681, EC 1.1.1.262). Catalysed by 4-hydroxythreonine-4-phosphate dehydrogenase: pdxA (C2E16_04075).
(5) 2-Amino-3-oxo-4-phosphonooxybutyrate <=> 3-Amino-2-oxopropyl phosphate. 2-Amino-3-oxo-4-phosphonooxybutyrate <=> 3-Amino-2-oxopropyl phosphate + CO2 (R07406, EC 1.1.1.262). Catalysed by 4-hydroxythreonine-4-phosphate dehydrogenase: pdxA.
(6) 3-Amino-2-oxopropyl phosphate <=> Pyridoxine phosphate. 3-Amino-2-oxopropyl phosphate + 1-Deoxy-D-xylulose 5-phosphate <=> Pyridoxine phosphate + Orthophosphate + 2 H2O (R05838, EC 2.6.99.2). Catalysed by pyridoxine 5-phosphate synthase: C2E16_15805.
(7) Pyridoxine phosphate <=> Pyridoxal phosphate. Pyridoxine phosphate + Oxygen <=> Hydrogen peroxide + Pyridoxal phosphate (R00278, EC 1.4.3.5). Catalysed by pyridoxamine 5'-phosphate oxidase: pdxH (C2E16_10025).

UDP-MurNAc biosynthesis, Fru-6P => UDP-MurNAc (module M00995, complete in this genome):
(1) D-Fructose 6-phosphate <=> D-Glucosamine 6-phosphate. L-Glutamine + D-Fructose 6-phosphate <=> L-Glutamate + D-Glucosamine 6-phosphate (R00768, EC 2.6.1.16). Catalysed by glutamine---fructose-6-phosphate transaminase (isomerizing): glmS (C2E16_00205).
(2) D-Glucosamine 6-phosphate <=> alpha-D-Glucosamine 1-phosphate. alpha-D-Glucosamine 1-phosphate <=> D-Glucosamine 6-phosphate (R02060, EC 5.4.2.10). Catalysed by phosphoglucosamine mutase: C2E16_02775.
(3) alpha-D-Glucosamine 1-phosphate <=> N-Acetyl-alpha-D-glucosamine 1-phosphate. Acetyl-CoA + alpha-D-Glucosamine 1-phosphate <=> CoA + N-Acetyl-alpha-D-glucosamine 1-phosphate (R05332, EC 2.3.1.157). Catalysed by bifunctional UDP-N-acetylglucosamine pyrophosphorylase / glucosamine-1-phosphate N-acetyltransferase: glmU (C2E16_00200).
(4) N-Acetyl-alpha-D-glucosamine 1-phosphate <=> UDP-N-acetyl-alpha-D-glucosamine. UTP + N-Acetyl-alpha-D-glucosamine 1-phosphate <=> Diphosphate + UDP-N-acetyl-alpha-D-glucosamine (R00416, EC 2.7.7.23). Catalysed by bifunctional UDP-N-acetylglucosamine pyrophosphorylase / glucosamine-1-phosphate N-acetyltransferase: glmU.
(5) UDP-N-acetyl-alpha-D-glucosamine <=> UDP-N-acetyl-3-(1-carboxyvinyl)-D-glucosamine. Phosphoenolpyruvate + UDP-N-acetyl-alpha-D-glucosamine <=> UDP-N-acetyl-3-(1-carboxyvinyl)-D-glucosamine + Orthophosphate (R00660, EC 2.5.1.7). Catalysed by UDP-N-acetylglucosamine 1-carboxyvinyltransferase: murA (C2E16_02705).
(6) UDP-N-acetyl-3-(1-carboxyvinyl)-D-glucosamine <=> UDP-N-acetylmuramate. UDP-N-acetylmuramate + NAD+ <=> UDP-N-acetyl-3-(1-carboxyvinyl)-D-glucosamine + NADH + H+ (R03191, EC 1.3.1.98). Catalysed by UDP-N-acetylmuramate dehydrogenase: murB (C2E16_19435). Alternatively: UDP-N-acetylmuramate + NADP+ <=> UDP-N-acetyl-3-(1-carboxyvinyl)-D-glucosamine + NADPH + H+ (R03192, EC 1.3.1.98). Catalysed by UDP-N-acetylmuramate dehydrogenase: murB.

Tryptophan biosynthesis, chorismate => tryptophan (module M00023, complete in this genome):
(1) Chorismate <=> Anthranilate. Chorismate + Ammonia <=> Anthranilate + Pyruvate + H2O (R00985, EC 4.1.3.27). Catalysed by anthranilate synthase component I: C2E16_11170; anthranilate synthase component II: C2E16_11175. Alternatively: Chorismate + L-Glutamine <=> Anthranilate + Pyruvate + L-Glutamate (R00986, EC 4.1.3.27). Catalysed by anthranilate synthase component I: C2E16_11170; anthranilate synthase component II: C2E16_11175.
(2) Anthranilate <=> N-(5-Phospho-D-ribosyl)anthranilate. N-(5-Phospho-D-ribosyl)anthranilate + Diphosphate <=> Anthranilate + 5-Phospho-alpha-D-ribose 1-diphosphate (R01073, EC 2.4.2.18). Catalysed by anthranilate phosphoribosyltransferase: trpD (C2E16_11180).
(3) N-(5-Phospho-D-ribosyl)anthranilate <=> 1-(2-Carboxyphenylamino)-1-deoxy-D-ribulose 5-phosphate (R03509, EC 5.3.1.24). Catalysed by indole-3-glycerol phosphate synthase / phosphoribosylanthranilate isomerase: C2E16_11185.
(4) 1-(2-Carboxyphenylamino)-1-deoxy-D-ribulose 5-phosphate <=> Indoleglycerol phosphate. 1-(2-Carboxyphenylamino)-1-deoxy-D-ribulose 5-phosphate <=> Indoleglycerol phosphate + CO2 + H2O (R03508, EC 4.1.1.48). Catalysed by indole-3-glycerol phosphate synthase / phosphoribosylanthranilate isomerase: C2E16_11185.
(5) Indoleglycerol phosphate <=> L-Tryptophan. L-Serine + Indoleglycerol phosphate <=> L-Tryptophan + D-Glyceraldehyde 3-phosphate + H2O (R02722, EC 4.2.1.20). Catalysed by tryptophan synthase alpha chain: C2E16_11195; tryptophan synthase beta chain: trpB (C2E16_11190).

De novo pyrimidine biosynthesis, glutamine (+ PRPP) => UMP (module M00051, complete in this genome):
(1) L-Glutamine <=> Carbamoyl phosphate. 2 ATP + L-Glutamine + HCO3- + H2O <=> 2 ADP + Orthophosphate + L-Glutamate + Carbamoyl phosphate (R00575, EC 6.3.5.5). Catalysed by carbamoyl-phosphate synthase large subunit: carB (C2E16_04035); carbamoyl-phosphate synthase small subunit: C2E16_04030.
(2) Carbamoyl phosphate <=> N-Carbamoyl-L-aspartate. Carbamoyl phosphate + L-Aspartate <=> Orthophosphate + N-Carbamoyl-L-aspartate (R01397, EC 2.1.3.2). Catalysed by aspartate carbamoyltransferase catalytic subunit: C2E16_02940; aspartate carbamoyltransferase regulatory subunit: C2E16_02935.
(3) N-Carbamoyl-L-aspartate <=> (S)-Dihydroorotate. (S)-Dihydroorotate + H2O <=> N-Carbamoyl-L-aspartate (R01993, EC 3.5.2.3). Catalysed by dihydroorotase: C2E16_08160, C2E16_18295.
(4) (S)-Dihydroorotate <=> Orotate. (S)-Dihydroorotate + Quinone <=> Orotate + Hydroquinone (R01868, EC 1.3.5.2). Catalysed by dihydroorotate dehydrogenase: C2E16_07675.
(5) Orotate + 5-Phospho-alpha-D-ribose 1-diphosphate <=> Orotidine 5'-phosphate. Orotidine 5'-phosphate + Diphosphate <=> Orotate + 5-Phospho-alpha-D-ribose 1-diphosphate (R01870, EC 2.4.2.10). Catalysed by orotate phosphoribosyltransferase: C2E16_20300.
(6) Orotidine 5'-phosphate <=> UMP. Orotidine 5'-phosphate <=> UMP + CO2 (R00965, EC 4.1.1.23). Catalysed by orotidine-5'-phosphate decarboxylase: C2E16_11090.

Trehalose biosynthesis, D-glucose-1P => trehalose (module M00565, complete in this genome):
(1) D-Glucose 1-phosphate <=> ADP-glucose. ATP + D-Glucose 1-phosphate <=> Diphosphate + ADP-glucose (R00948, EC 2.7.7.27). Catalysed by glucose-1-phosphate adenylyltransferase: glgC (C2E16_01725).
(2) ADP-glucose <=> Amylose. ADP-glucose + Amylose <=> ADP + Amylose (R02421, EC 2.4.1.21). Catalysed by starch synthase: C2E16_01730.
(3) Amylose <=> Starch (R02110, EC 2.4.1.18). Catalysed by 1,4-alpha-glucan branching enzyme: C2E16_01715.
(4) Starch <=> Maltodextrin. Starch + n H2O <=> (n+1) Maltodextrin (R11261, EC 3.2.1.68). Catalysed by isoamylase: glgX (C2E16_05130).
(5) Maltodextrin <=> 1-alpha-D-[(1->4)-alpha-D-Glucosyl](n-1)-alpha-D-glucopyranoside (R01824, EC 5.4.99.15). Catalysed by (1->4)-alpha-D-glucan 1-alpha-D-glucosylmutase: treY (C2E16_05135).
(6) 1-alpha-D-[(1->4)-alpha-D-Glucosyl](n-1)-alpha-D-glucopyranoside <=> alpha,alpha-Trehalose. 1-alpha-D-[(1->4)-alpha-D-Glucosyl](n-1)-alpha-D-glucopyranoside + H2O <=> alpha,alpha-Trehalose + Maltodextrin (R11256, EC 3.2.1.141). Catalysed by maltooligosyltrehalose trehalohydrolase: treZ (C2E16_05140).

Pyrimidine deoxyribonucleotide biosynthesis, UDP => dTTP (module M00938, complete in this genome):
(1) UDP <=> dUDP. Reaction R02018 (C2E16_14380, C2E16_16285, C2E16_14385, nrdF), as in step 7 of module M00053.
(2) dUDP <=> dUTP. Reaction R02331 (C2E16_15635), as in step 8 of module M00053.
(3) dUTP <=> dUMP. dUTP + H2O <=> dUMP + Diphosphate (R02100, EC 3.6.1.23). Catalysed by dUTP diphosphatase: C2E16_20290.
(4) dUMP <=> dTMP. dUMP + 5,10-Methylenetetrahydrofolate <=> Dihydrofolate + dTMP (R02101, EC 2.1.1.45). Catalysed by thymidylate synthase: C2E16_16950.
(5) dTMP <=> dTDP. ATP + dTMP <=> ADP + dTDP (R02094, EC 2.7.4.9). Catalysed by dTMP kinase: C2E16_08330.
(6) dTDP <=> dTTP. ATP + dTDP <=> ADP + dTTP (R02093, EC 2.7.4.6). Catalysed by nucleoside-diphosphate kinase: C2E16_15635.

Adenine ribonucleotide degradation, AMP => Urate (module M00958, complete in this genome):
(1) AMP <=> IMP. Reaction R00181. No gene is listed for this step.
(2) IMP <=> Inosine. IMP + H2O <=> Inosine + Orthophosphate (R01126, EC 3.1.3.5, 3.1.3.-). Catalysed by 5'/3'-nucleotidase: C2E16_16610; 5'-nucleotidase / UDP-sugar diphosphatase: ushA (C2E16_05925); GMP/IMP 5'-nucleotidase: C2E16_01845.
(3) From the substrate of step 1: AMP <=> Adenosine. AMP + H2O <=> Adenosine + Orthophosphate (R00183, EC 3.1.3.5). Catalysed by 5'/3'-nucleotidase: C2E16_16610; 5'-nucleotidase / UDP-sugar diphosphatase: ushA.
(4) Adenosine <=> Inosine. Adenosine + H2O <=> Inosine + Ammonia (R01560, EC 3.5.4.4). Catalysed by adenosine deaminase: C2E16_10165; purine-nucleoside/S-methyl-5'-thioadenosine phosphorylase / adenosine deaminase: C2E16_16395, C2E16_18115.
(5) Inosine <=> Hypoxanthine. Inosine + Orthophosphate <=> Hypoxanthine + alpha-D-Ribose 1-phosphate (R01863, EC 2.4.2.1). Catalysed by purine-nucleoside phosphorylase: deoD (C2E16_03830); purine-nucleoside/S-methyl-5'-thioadenosine phosphorylase / adenosine deaminase: C2E16_16395, C2E16_18115; purine/pyrimidine-nucleoside phosphorylase: C2E16_05505.
(6) Hypoxanthine <=> Xanthine. Hypoxanthine + NAD+ + H2O <=> Xanthine + NADH + H+ (R01768, EC 1.17.1.4). Catalysed by xanthine dehydrogenase YagR molybdenum-binding subunit: C2E16_13330; xanthine dehydrogenase YagS FAD-binding subunit: C2E16_13325; xanthine dehydrogenase small subunit: xdhA (C2E16_10265); xanthine dehydrogenase large subunit: xdhB (C2E16_10270); xanthine dehydrogenase YagT iron-sulfur-binding subunit: C2E16_13320.
(7) Xanthine <=> Urate. Xanthine + NAD+ + H2O <=> Urate + NADH + H+ (R02103, EC 1.17.1.4). Catalysed by xanthine dehydrogenase YagR molybdenum-binding subunit: C2E16_13330; xanthine dehydrogenase YagS FAD-binding subunit: C2E16_13325; xanthine dehydrogenase small subunit: xdhA; xanthine dehydrogenase large subunit: xdhB; xanthine dehydrogenase YagT iron-sulfur-binding subunit: C2E16_13320.

Ornithine biosynthesis, glutamate => ornithine (module M00028, complete in this genome):
(1) L-Glutamate <=> N-Acetyl-L-glutamate. Acetyl-CoA + L-Glutamate <=> CoA + N-Acetyl-L-glutamate (R00259, EC 2.3.1.1). Catalysed by amino-acid N-acetyltransferase: C2E16_16870.
(2) N-Acetyl-L-glutamate <=> N-Acetyl-L-glutamate 5-phosphate. ATP + N-Acetyl-L-glutamate <=> ADP + N-Acetyl-L-glutamate 5-phosphate (R02649, EC 2.7.2.8). Catalysed by acetylglutamate kinase: argB (C2E16_19970).
(3) N-Acetyl-L-glutamate 5-phosphate <=> N-Acetyl-L-glutamate 5-semialdehyde. N-Acetyl-L-glutamate 5-semialdehyde + Orthophosphate + NADP+ <=> N-Acetyl-L-glutamate 5-phosphate + NADPH + H+ (R03443, EC 1.2.1.38). Catalysed by N-acetyl-gamma-glutamyl-phosphate reductase: C2E16_19975.
(4) N-Acetyl-L-glutamate 5-semialdehyde <=> N-Acetylornithine. N-Acetylornithine + 2-Oxoglutarate <=> N-Acetyl-L-glutamate 5-semialdehyde + L-Glutamate (R02283, EC 2.6.1.11). Catalysed by acetylornithine/N-succinyldiaminopimelate aminotransferase: C2E16_01970.
(5) N-Acetylornithine <=> L-Ornithine. N-Acetylornithine + H2O <=> Acetate + L-Ornithine (R00669, EC 3.5.1.16). Catalysed by acetylornithine deacetylase: C2E16_19980.

Guanine ribonucleotide biosynthesis, IMP => GDP,GTP (module M00050, complete in this genome):
(1) IMP <=> Xanthosine 5'-phosphate. IMP + NAD+ + H2O <=> Xanthosine 5'-phosphate + NADH + H+ (R01130, EC 1.1.1.205). Catalysed by IMP dehydrogenase: C2E16_15550.
(2) Xanthosine 5'-phosphate <=> GMP. ATP + Xanthosine 5'-phosphate + Ammonia <=> AMP + Diphosphate + GMP (R01230, EC 6.3.5.2). Catalysed by GMP synthase (glutamine-hydrolysing): C2E16_09185, guaA (C2E16_15545). Alternatively: ATP + Xanthosine 5'-phosphate + L-Glutamine + H2O <=> AMP + Diphosphate + GMP + L-Glutamate (R01231, EC 6.3.5.2). Catalysed by GMP synthase (glutamine-hydrolysing): C2E16_09185, guaA.
(3) GMP <=> GDP. ATP + GMP <=> ADP + GDP (R00332, EC 2.7.4.8). Catalysed by guanylate kinase: C2E16_20360.
